Biosynthesis of cofactors - Symphalangus syndactylus (siamang)
KEGG pathway ssyn01240
Organism: Symphalangus syndactylus (siamang) (Eukaryotes > Animals > Mammals > Primates)
Projected from a reference pathway through KEGG orthologs, so not all of it need apply to this organism.
Class: Pathway map

Heme biosynthesis, animals and fungi, glycine => heme (module M00868, complete in this genome)
(1) Glycine => 5-Aminolevulinate. Succinyl-CoA + Glycine <=> 5-Aminolevulinate + CoA + CO2 (R00830, EC 2.3.1.37). Catalysed by 5-aminolevulinate synthase: ALAS2 (129475541), ALAS1 (129480719).
(2) 5-Aminolevulinate => Porphobilinogen. 2 5-Aminolevulinate <=> Porphobilinogen + 2 H2O (R00036, EC 4.2.1.24). Catalysed by porphobilinogen synthase: ALAD (129478999).
(3) Porphobilinogen => Hydroxymethylbilane. 4 Porphobilinogen + H2O <=> Hydroxymethylbilane + 4 Ammonia (R00084, EC 2.5.1.61). Catalysed by hydroxymethylbilane synthase: HMBS (129479760).
(4) Hydroxymethylbilane => Uroporphyrinogen III. Hydroxymethylbilane <=> Uroporphyrinogen III + H2O (R03165, EC 4.2.1.75). Catalysed by uroporphyrinogen-III synthase: UROS (129464571).
(5) Uroporphyrinogen III => Coproporphyrinogen III. Uroporphyrinogen III <=> Coproporphyrinogen III + 4 CO2 (R03197, EC 4.1.1.37). Catalysed by uroporphyrinogen decarboxylase: UROD (129469265).
(6) Coproporphyrinogen III => Protoporphyrinogen IX. Coproporphyrinogen III + Oxygen <=> Protoporphyrinogen IX + 2 CO2 + 2 H2O (R03220, EC 1.3.3.3). Catalysed by coproporphyrinogen III oxidase: CPOX (129471281).
(7) Protoporphyrinogen IX => Protoporphyrin. Protoporphyrinogen IX + 3 Oxygen <=> Protoporphyrin + 3 Hydrogen peroxide (R03222, EC 1.3.3.4). Catalysed by protoporphyrinogen/coproporphyrinogen III oxidase: PPOX (134734463).
(8) Protoporphyrin => Heme. Protoporphyrin + Fe2+ <=> Heme + 2 H+ (R00310, EC 4.98.1.1). Catalysed by protoporphyrin/coproporphyrin ferrochelatase: FECH (129492774).

NAD biosynthesis, tryptophan => quinolinate => NAD (module M00912, complete in this genome)
(1) L-Tryptophan => L-Formylkynurenine. L-Tryptophan + Oxygen <=> L-Formylkynurenine (R00678, EC 1.13.11.11, 1.13.11.52). Catalysed by tryptophan 2,3-dioxygenase: TDO2 (129480340); indoleamine 2,3-dioxygenase: IDO1 (129491826), IDO2 (129491827).
(2) L-Formylkynurenine => L-Kynurenine. L-Formylkynurenine + H2O <=> Formate + L-Kynurenine (R01959, EC 3.5.1.9). Catalysed by arylformamidase: AFMID (129461599).
(3) L-Kynurenine => 3-Hydroxy-L-kynurenine. L-Kynurenine + Oxygen + NADPH + H+ <=> 3-Hydroxy-L-kynurenine + NADP+ + H2O (R01960, EC 1.14.13.9). Catalysed by kynurenine 3-monooxygenase: KMO (129458868).
(4) 3-Hydroxy-L-kynurenine => 3-Hydroxyanthranilate. 3-Hydroxy-L-kynurenine + H2O <=> 3-Hydroxyanthranilate + L-Alanine (R02668, EC 3.7.1.3). Catalysed by kynureninase: KYNU (129472206).
(5) 3-Hydroxyanthranilate => 2-Amino-3-carboxymuconate semialdehyde. 3-Hydroxyanthranilate + Oxygen <=> 2-Amino-3-carboxymuconate semialdehyde (R02665, EC 1.13.11.6). Catalysed by 3-hydroxyanthranilate 3,4-dioxygenase: HAAO (129463128).
(6) 2-Amino-3-carboxymuconate semialdehyde => Quinolinate. Quinolinate + H2O <=> 2-Amino-3-carboxymuconate semialdehyde (R04293). Non-enzymatic.
(7) Quinolinate => Nicotinate D-ribonucleotide. Nicotinate D-ribonucleotide + Diphosphate + CO2 <=> Quinolinate + 5-Phospho-alpha-D-ribose 1-diphosphate (R03348, EC 2.4.2.19). Catalysed by nicotinate-nucleotide pyrophosphorylase (carboxylating): QPRT (129493118).
(8) Nicotinate D-ribonucleotide => Deamino-NAD+. ATP + Nicotinate D-ribonucleotide <=> Diphosphate + Deamino-NAD+ (R03005, EC 2.7.7.1, 2.7.7.18). Catalysed by nicotinamide mononucleotide adenylyltransferase: NMNAT2 (129458006), NMNAT1 (129472343), NMNAT3 (129491232).
(9) Deamino-NAD+ => NAD+. ATP + Deamino-NAD+ + L-Glutamine + H2O <=> AMP + Diphosphate + NAD+ + L-Glutamate (R00257, EC 6.3.5.1). Catalysed by NAD+ synthase (glutamine-hydrolysing): NADSYN1 (129479021).

Ubiquinone biosynthesis, eukaryotes, 4-hydroxybenzoate + polyprenyl-PP => ubiquinone (module M00128, complete in this genome)
(1) 4-Hydroxybenzoate + all-trans-Polyprenyl diphosphate => 4-Hydroxy-3-polyprenylbenzoate. all-trans-Polyprenyl diphosphate + 4-Hydroxybenzoate <=> 4-Hydroxy-3-polyprenylbenzoate + Diphosphate (R05000, EC 2.5.1.39). Catalysed by 4-hydroxybenzoate polyprenyltransferase: COQ2 (129492175).
(2) 4-Hydroxy-3-polyprenylbenzoate => 3,4-Dihydroxy-5-polyprenylbenzoate. 4-Hydroxy-3-polyprenylbenzoate + 2 Reduced [2Fe-2S] ferredoxin + Oxygen + 2 H+ <=> 3,4-Dihydroxy-5-polyprenylbenzoate + 2 Oxidized [2Fe-2S] ferredoxin + H2O (R08770, EC 1.14.15.45). Catalysed by 4-hydroxy-3-polyprenylbenzoate 5-hydroxylase / 2-methoxy-6-polyprenylphenol 4-hydroxylase: COQ6 (129487672).
(3) 3,4-Dihydroxy-5-polyprenylbenzoate => 3-Methoxy-4-hydroxy-5-polyprenylbenzoate. 3,4-Dihydroxy-5-polyprenylbenzoate + S-Adenosyl-L-methionine <=> 3-Methoxy-4-hydroxy-5-polyprenylbenzoate + S-Adenosyl-L-homocysteine (R08771, EC 2.1.1.114). Catalysed by polyprenyldihydroxybenzoate methyltransferase / 3-demethylubiquinol 3-O-methyltransferase: COQ3 (129471174).
(4) 3-Methoxy-4-hydroxy-5-polyprenylbenzoate => 2-Polyprenyl-6-methoxyphenol. 3-Methoxy-4-hydroxy-5-polyprenylbenzoate <=> 2-Polyprenyl-6-methoxyphenol + CO2 (R08772, EC 4.1.1.130). Catalysed by 4-hydroxy-3-methoxy-5-polyprenylbenzoate decarboxylase: COQ4 (129478830).
(5) 2-Polyprenyl-6-methoxyphenol => 2-Methoxy-6-all-trans-polyprenyl-1,4-benzoquinol. 2-Polyprenyl-6-methoxyphenol + 2 Reduced [2Fe-2S] ferredoxin + Oxygen + 2 H+ <=> 2-Methoxy-6-all-trans-polyprenyl-1,4-benzoquinol + 2 Oxidized [2Fe-2S] ferredoxin + H2O (R13426, EC 1.14.15.46). Catalysed by 4-hydroxy-3-polyprenylbenzoate 5-hydroxylase / 2-methoxy-6-polyprenylphenol 4-hydroxylase: COQ6.
(6) 2-Methoxy-6-all-trans-polyprenyl-1,4-benzoquinol => 5-Methoxy-2-methyl-3-(all-trans-polyprenyl)benzene-1,4-diol. S-Adenosyl-L-methionine + 2-Methoxy-6-all-trans-polyprenyl-1,4-benzoquinol <=> S-Adenosyl-L-homocysteine + 5-Methoxy-2-methyl-3-(all-trans-polyprenyl)benzene-1,4-diol (R09737, EC 2.1.1.201). Catalysed by 2-methoxy-6-polyprenyl-1,4-benzoquinol methylase: COQ5 (129460139).
(7) 5-Methoxy-2-methyl-3-(all-trans-polyprenyl)benzene-1,4-diol => 2-Polyprenyl-3-methyl-6-methoxy-1,4-benzoquinone. Reaction R13456. No gene is listed for this step.
(8) 2-Polyprenyl-3-methyl-6-methoxy-1,4-benzoquinone => 2-Polyprenyl-3-methyl-5-hydroxy-6-methoxy-1,4-benzoquinone. 2-Polyprenyl-3-methyl-6-methoxy-1,4-benzoquinone + NADH + Oxygen <=> 2-Polyprenyl-3-methyl-5-hydroxy-6-methoxy-1,4-benzoquinone + NAD+ + H2O (R13408, EC 1.14.13.253). Catalysed by 3-demethoxyubiquinone 3-hydroxylase (NADH): COQ7 (129468365).
(9) 2-Polyprenyl-3-methyl-5-hydroxy-6-methoxy-1,4-benzoquinone => Ubiquinone. 2-Polyprenyl-3-methyl-5-hydroxy-6-methoxy-1,4-benzoquinone + S-Adenosyl-L-methionine <=> Ubiquinone + S-Adenosyl-L-homocysteine (R08781, EC 2.1.1.64). Catalysed by polyprenyldihydroxybenzoate methyltransferase / 3-demethylubiquinol 3-O-methyltransferase: COQ3.

Adenine ribonucleotide biosynthesis, IMP => ADP,ATP (module M00049, complete in this genome)
(1) IMP => N6-(1,2-Dicarboxyethyl)-AMP. GTP + IMP + L-Aspartate <=> GDP + Orthophosphate + N6-(1,2-Dicarboxyethyl)-AMP (R01135, EC 6.3.4.4). Catalysed by adenylosuccinate synthase: ADSS2 (129458056), ADSS1 (129487389).
(2) N6-(1,2-Dicarboxyethyl)-AMP => AMP. N6-(1,2-Dicarboxyethyl)-AMP <=> Fumarate + AMP (R01083, EC 4.3.2.2). Catalysed by adenylosuccinate lyase: ADSL (129467887).
(3) AMP => ADP. ATP + AMP <=> 2 ADP (R00127, EC 2.7.4.3). Catalysed by adenylate kinase: AK4 (129458099), 129460447, 129468248, AK2 (129469213), AK8 (129478745), AK1 (129478851), 129480163, AK7 (129487468), AK5 (134733677); adenylate kinase: AK6 (129468029), 129476715, 129476721; adenylate/nucleoside-diphosphate kinase: AK9 (129471935). Alternatively: Nucleoside triphosphate + AMP <=> NDP + ADP (R00333, EC 2.7.4.10). Catalysed by nucleoside-triphosphate--adenylate kinase: AK3 (129490439).
(4) ADP => ATP. ATP + NDP <=> ADP + Nucleoside triphosphate (R00331, EC 2.7.4.6). Catalysed by nucleoside-diphosphate kinase: 129460150, NME4 (129462326), NME3 (129462860), NME1 (129470059), NME2 (129470060), NME6 (129482604), NME7 (134734518); adenylate/nucleoside-diphosphate kinase: AK9.

Pyrimidine ribonucleotide biosynthesis, UMP => UDP/UTP,CDP/CTP (module M00052, complete in this genome)
(1) UMP <=> UDP. ATP + UMP <=> ADP + UDP (R00158, EC 2.7.4.14). Catalysed by UMP-CMP kinase: 129457755, CMPK1 (129468839); UMP-CMP kinase 2, mitochondrial: CMPK2 (129467564).
(2) UDP <=> UTP. ATP + UDP <=> ADP + UTP (R00156, EC 2.7.4.6). Catalysed by nucleoside-diphosphate kinase: 129460150, NME4, NME3, NME1, NME2, NME6, NME7; adenylate/nucleoside-diphosphate kinase: AK9.
(3) UTP => CTP. ATP + UTP + Ammonia <=> ADP + Orthophosphate + CTP (R00571, EC 6.3.4.2). Catalysed by CTP synthase: CTPS1 (129468894), CTPS2 (129476411). Alternatively: ATP + UTP + L-Glutamine + H2O <=> ADP + Orthophosphate + CTP + L-Glutamate (R00573, EC 6.3.4.2). Catalysed by CTP synthase: CTPS1, CTPS2.
(4) CTP <=> CDP. ATP + CDP <=> ADP + CTP (R00570, EC 2.7.4.6). Catalysed by nucleoside-diphosphate kinase: 129460150, NME4, NME3, NME1, NME2, NME6, NME7; adenylate/nucleoside-diphosphate kinase: AK9.

C1-unit interconversion, eukaryotes (module M00141, complete in this genome)
(1) Tetrahydrofolate => 5,10-Methylenetetrahydrofolate. 5,10-Methylenetetrahydrofolate + Glycine + H2O <=> Tetrahydrofolate + L-Serine (R00945, EC 2.1.2.1). Catalysed by glycine hydroxymethyltransferase: SHMT1 (129462229), SHMT2 (129466042).
(2) 5,10-Methylenetetrahydrofolate <=> 5,10-Methenyltetrahydrofolate. 5,10-Methylenetetrahydrofolate + NADP+ <=> 5,10-Methenyltetrahydrofolate + NADPH (R01220, EC 1.5.1.5). Catalysed by methylenetetrahydrofolate dehydrogenase (NADP+) / methenyltetrahydrofolate cyclohydrolase / formyltetrahydrofolate synthetase: MTHFD1 (129487773). Alternatively: 5,10-Methylenetetrahydrofolate + NAD+ <=> 5,10-Methenyltetrahydrofolate + NADH (R01218, EC 1.5.1.15). Catalysed by methylenetetrahydrofolate dehydrogenase(NAD+) / 5,10-methenyltetrahydrofolate cyclohydrolase: MTHFD2 (129461726), MTHFD2L (129492250), 134732965.
(3) 5,10-Methenyltetrahydrofolate <=> 10-Formyltetrahydrofolate. 5,10-Methenyltetrahydrofolate + H2O <=> 10-Formyltetrahydrofolate + H+ (R01655, EC 3.5.4.9). Catalysed by methylenetetrahydrofolate dehydrogenase (NADP+) / methenyltetrahydrofolate cyclohydrolase / formyltetrahydrofolate synthetase: MTHFD1; methylenetetrahydrofolate dehydrogenase(NAD+) / 5,10-methenyltetrahydrofolate cyclohydrolase: MTHFD2, MTHFD2L, 134732965.
(4) 10-Formyltetrahydrofolate => Tetrahydrofolate. Tetrahydrofolate + Formate + ATP <=> ADP + Orthophosphate + 10-Formyltetrahydrofolate (R00943, EC 6.3.4.3). Catalysed by methylenetetrahydrofolate dehydrogenase (NADP+) / methenyltetrahydrofolate cyclohydrolase / formyltetrahydrofolate synthetase: MTHFD1; monofunctional C1-tetrahydrofolate synthase, mitochondrial: MTHFD1L (129475390).

Coenzyme A biosynthesis, pantothenate => CoA (module M00120, complete in this genome)
(1) Pantothenate => D-4'-Phosphopantothenate. ATP + Pantothenate <=> ADP + D-4'-Phosphopantothenate (R03018, EC 2.7.1.33). Catalysed by type II pantothenate kinase: PANK2 (129474707), PANK1 (129480460), PANK3 (129486034).
(2) D-4'-Phosphopantothenate => (R)-4'-Phosphopantothenoyl-L-cysteine. ATP + D-4'-Phosphopantothenate + L-Cysteine <=> AMP + Diphosphate + (R)-4'-Phosphopantothenoyl-L-cysteine (R04230, EC 6.3.2.51). Catalysed by phosphopantothenate---cysteine ligase (ATP): PPCS (129469252).
(3) (R)-4'-Phosphopantothenoyl-L-cysteine => Pantetheine 4'-phosphate. (R)-4'-Phosphopantothenoyl-L-cysteine <=> Pantetheine 4'-phosphate + CO2 (R03269, EC 4.1.1.36). Catalysed by phosphopantothenoylcysteine decarboxylase: PPCDC (129482239).
(4) Pantetheine 4'-phosphate => Dephospho-CoA. ATP + Pantetheine 4'-phosphate <=> Diphosphate + Dephospho-CoA (R03035, EC 2.7.7.3). Catalysed by phosphopantetheine adenylyltransferase / dephospho-CoA kinase: COASY (129469747).
(5) Dephospho-CoA => CoA. ATP + Dephospho-CoA <=> ADP + CoA (R00130, EC 2.7.1.24). Catalysed by phosphopantetheine adenylyltransferase / dephospho-CoA kinase: COASY.

Molybdenum cofactor biosynthesis, GTP => molybdenum cofactor (module M00880, complete in this genome)
(1) GTP => (8S)-3',8-Cyclo-7,8-dihydroguanosine 5'-triphosphate. GTP + S-Adenosyl-L-methionine + Reduced acceptor <=> (8S)-3',8-Cyclo-7,8-dihydroguanosine 5'-triphosphate + 5'-Deoxyadenosine + L-Methionine + Acceptor (R09394, EC 4.1.99.22). Catalysed by GTP 3',8-cyclase / cyclic pyranopterin monophosphate synthase: MOCS1 (129473074), 129493509.
(2) (8S)-3',8-Cyclo-7,8-dihydroguanosine 5'-triphosphate => Precursor Z. (8S)-3',8-Cyclo-7,8-dihydroguanosine 5'-triphosphate + H2O <=> Precursor Z + Diphosphate (R11372, EC 4.6.1.17). Catalysed by GTP 3',8-cyclase / cyclic pyranopterin monophosphate synthase: MOCS1, 129493509.
(3) Precursor Z => Molybdopterin. Precursor Z + 2 Thiocarboxy-[sulfur-carrier protein] <=> Molybdopterin + 2 Sulfur-carrier protein (R09395, EC 2.8.1.12). Catalysed by molybdopterin synthase catalytic subunit: MOCS2 (129467587).
(4) Molybdopterin => Adenylated molybdopterin. ATP + Molybdopterin <=> Diphosphate + Adenylated molybdopterin (R09726, EC 2.7.7.75). Catalysed by gephyrin: GPHN (129488843).
(5) Adenylated molybdopterin => Molybdoenzyme molybdenum cofactor. Adenylated molybdopterin + Molybdate <=> Molybdoenzyme molybdenum cofactor + AMP + H2O (R09735, EC 2.10.1.1). Catalysed by gephyrin: GPHN.

Lipoic acid biosynthesis, animals and bacteria, octanoyl-ACP => dihydrolipoyl-H => dihydrolipoyl-E2 (module M00883, complete in this genome)
(1) Octanoyl-[acp] => [Glycine cleavage system H]-N6-octanoyl-L-lysine. Octanoyl-[acp] + Glycine cleavage system H <=> [Glycine cleavage system H]-N6-octanoyl-L-lysine + Acyl-carrier protein (R12428, EC 2.3.1.181). Catalysed by lipoyl(octanoyl) transferase 2: LIPT2 (129484614).
(2) [Glycine cleavage system H]-N6-octanoyl-L-lysine => Dihydrolipoylprotein. [Glycine cleavage system H]-N6-octanoyl-L-lysine + [Fe-S] cluster scaffold protein carrying a [4Fe-4S]2+ cluster + 2 S-Adenosyl-L-methionine + 2 Reduced [2Fe-2S] ferredoxin + 8 H+ <=> Dihydrolipoylprotein + [Fe-S] cluster scaffold protein + 2 Hydrogen sulfide + 4 Fe2+ + 2 L-Methionine + 2 5'-Deoxyadenosine + 2 Oxidized [2Fe-2S] ferredoxin (R12424, EC 2.8.1.8). Catalysed by lipoyl synthase: LIAS (129464997).
(3) Dihydrolipoylprotein => Enzyme N6-(dihydrolipoyl)lysine. Dihydrolipoylprotein + Lipoyl-carrier protein E2 <=> Glycine cleavage system H + Enzyme N6-(dihydrolipoyl)lysine (R12432, EC 2.3.1.204). Catalysed by lipoyltransferase 1: LIPT1 (129462414).

Glutathione biosynthesis, glutamate => glutathione (module M00118, complete in this genome)
(1) L-Glutamate => gamma-L-Glutamyl-L-cysteine. ATP + L-Glutamate + L-Cysteine <=> ADP + Orthophosphate + gamma-L-Glutamyl-L-cysteine (R00894, EC 6.3.2.2). Catalysed by glutamate---cysteine ligase catalytic subunit: GCLC (129472963); glutamate---cysteine ligase regulatory subunit: GCLM (134734116).
(2) gamma-L-Glutamyl-L-cysteine => Glutathione. ATP + gamma-L-Glutamyl-L-cysteine + Glycine <=> ADP + Orthophosphate + Glutathione (R00497, EC 6.3.2.3). Catalysed by glutathione synthase: GSS (129474537).

Ascorbate biosynthesis, animals, glucose-1P => ascorbate (module M00129, partly present)
(1) D-Glucose 1-phosphate => UDP-glucose. UTP + D-Glucose 1-phosphate <=> Diphosphate + UDP-glucose (R00289, EC 2.7.7.9). Catalysed by UTP--glucose-1-phosphate uridylyltransferase: UGP2 (129463088).
(2) UDP-glucose => UDP-glucuronate. UDP-glucose + H2O + 2 NAD+ <=> UDP-glucuronate + 2 NADH + 2 H+ (R00286, EC 1.1.1.22). Catalysed by UDPglucose 6-dehydrogenase: UGDH (129464996).
(3) UDP-glucuronate => beta-D-Glucuronoside. UDP-glucuronate + ROH <=> UDP + beta-D-Glucuronoside (R01383, EC 2.4.1.17). Catalysed by glucuronosyltransferase: 129485660, UGT1A6 (129488607), 129488610, 129488831, 129491740, 129491742, 129491743, 129491744, 129492285, 129492287, 129492288, 129492290, 134731275.
(4) beta-D-Glucuronoside => D-Glucuronate. H2O + beta-D-Glucuronoside <=> D-Glucuronate + Alcohol (R01478, EC 3.2.1.31). Catalysed by beta-glucuronidase: 129467508, GUSB (129489815), 129489816, 129490714.
(5) D-Glucuronate => L-Gulonate. L-Gulonate + NADP+ <=> D-Glucuronate + NADPH + H+ (R01481, EC 1.1.1.2). Catalysed by alcohol dehydrogenase (NADP+): AKR1A1 (129469095).
(6) L-Gulonate => L-Gulono-1,4-lactone. L-Gulono-1,4-lactone + H2O <=> L-Gulonate (R02933, EC 3.1.1.17). Catalysed by gluconolactonase: RGN (129475050).
(7) L-Gulono-1,4-lactone => Ascorbate. Reaction R03184 then R00647 or R10053. No gene is listed for this step.

De novo pyrimidine biosynthesis, glutamine (+ PRPP) => UMP (module M00051, partly present)
(1) L-Glutamine => Carbamoyl phosphate. 2 ATP + L-Glutamine + HCO3- + H2O <=> 2 ADP + Orthophosphate + L-Glutamate + Carbamoyl phosphate (R00575, EC 6.3.5.5). Catalysed by carbamoyl-phosphate synthase / aspartate carbamoyltransferase / dihydroorotase: CAD (129467619).
(2) Carbamoyl phosphate => N-Carbamoyl-L-aspartate. Carbamoyl phosphate + L-Aspartate <=> Orthophosphate + N-Carbamoyl-L-aspartate (R01397, EC 2.1.3.2). Catalysed by carbamoyl-phosphate synthase / aspartate carbamoyltransferase / dihydroorotase: CAD.
(3) N-Carbamoyl-L-aspartate => (S)-Dihydroorotate. (S)-Dihydroorotate + H2O <=> N-Carbamoyl-L-aspartate (R01993, EC 3.5.2.3). Catalysed by carbamoyl-phosphate synthase / aspartate carbamoyltransferase / dihydroorotase: CAD.
(4) (S)-Dihydroorotate => Orotate. (S)-Dihydroorotate + Quinone <=> Orotate + Hydroquinone (R01868, EC 1.3.5.2). Catalysed by dihydroorotate dehydrogenase: DHODH (129492957).
(5) Orotate + 5-Phospho-alpha-D-ribose 1-diphosphate => Orotidine 5'-phosphate. Orotidine 5'-phosphate + Diphosphate <=> Orotate + 5-Phospho-alpha-D-ribose 1-diphosphate (R01870, EC 2.4.2.10). Catalysed by uridine monophosphate synthetase: UMPS (129471269).
(6) Orotidine 5'-phosphate => UMP. Orotidine 5'-phosphate <=> UMP + CO2 (R00965, EC 4.1.1.23). Catalysed by uridine monophosphate synthetase: UMPS.

Heme biosynthesis, bacteria, glutamyl-tRNA => coproporphyrin III => heme (module M00926, partly present)
(1) L-Glutamyl-tRNA(Glu) => (S)-4-Amino-5-oxopentanoate. Reaction R04109. No gene is listed for this step.
(2) (S)-4-Amino-5-oxopentanoate => 5-Aminolevulinate. Reaction R02272. No gene is listed for this step.
(3) 5-Aminolevulinate => Porphobilinogen. Reaction R00036 (ALAD), as in step 2 of module M00868.
(4) Porphobilinogen => Hydroxymethylbilane. Reaction R00084 (HMBS), as in step 3 of module M00868.
(5) Hydroxymethylbilane => Uroporphyrinogen III. Reaction R03165 (UROS), as in step 4 of module M00868.
(6) Uroporphyrinogen III => Coproporphyrinogen III. Reaction R03197 (UROD), as in step 5 of module M00868.
(7) Coproporphyrinogen III => Coproporphyrin III. Coproporphyrinogen III + 3 Oxygen <=> Coproporphyrin III + 3 Hydrogen peroxide (R04178, EC 1.3.3.15). Catalysed by protoporphyrinogen/coproporphyrinogen III oxidase: PPOX.
(8) Coproporphyrin III => Fe-coproporphyrin III. Fe-coproporphyrin III + 2 H+ <=> Coproporphyrin III + Fe2+ (R11329, EC 4.99.1.9). Catalysed by protoporphyrin/coproporphyrin ferrochelatase: FECH.
(9) Fe-coproporphyrin III => Heme. Reaction R11522. No gene is listed for this step.

NAD biosynthesis, aspartate => quinolinate => NAD (module M00115, partly present)
(1) L-Aspartate => Iminoaspartate. L-Aspartate + NAD+ <=> Iminoaspartate + NADH + H+ (R07410, EC 1.4.1.21). Catalysed by aspartate dehydrogenase: ASPDH (129460937). Alternatively: L-Aspartate + NADP+ <=> Iminoaspartate + NADPH + H+ (R07407, EC 1.4.1.21). Catalysed by aspartate dehydrogenase: ASPDH.
(2) Iminoaspartate => Quinolinate. Reaction R04292. No gene is listed for this step.
(3) Quinolinate => Nicotinate D-ribonucleotide. Reaction R03348 (QPRT), as in step 7 of module M00912.
(4) Nicotinate D-ribonucleotide => Deamino-NAD+. Reaction R03005 (NMNAT2, NMNAT1, NMNAT3), as in step 8 of module M00912.
(5) Deamino-NAD+ => NAD+. Reaction R00257 (NADSYN1), as in step 9 of module M00912.

Lipoic acid biosynthesis, plants and bacteria, octanoyl-ACP => dihydrolipoyl-E2/H (module M00881, partly present)
(1) Octanoyl-[acp] => [Lipoyl-carrier protein E2]-N6-octanoyl-L-lysine. Octanoyl-[acp] + Lipoyl-carrier protein E2 <=> [Lipoyl-carrier protein E2]-N6-octanoyl-L-lysine + Acyl-carrier protein (R12427, EC 2.3.1.181). Catalysed by lipoyltransferase 1: LIPT1.
(2) [Lipoyl-carrier protein E2]-N6-octanoyl-L-lysine => Enzyme N6-(dihydrolipoyl)lysine. [Lipoyl-carrier protein E2]-N6-octanoyl-L-lysine + [Fe-S] cluster scaffold protein carrying a [4Fe-4S]2+ cluster + 2 S-Adenosyl-L-methionine + 2 Reduced [2Fe-2S] ferredoxin + 8 H+ <=> Enzyme N6-(dihydrolipoyl)lysine + [Fe-S] cluster scaffold protein + 2 Hydrogen sulfide + 4 Fe2+ + 2 L-Methionine + 2 5'-Deoxyadenosine + 2 Oxidized [2Fe-2S] ferredoxin (R12423, EC 2.8.1.8). Catalysed by lipoyl synthase: LIAS.
(3) From the substrate of step 1: Octanoyl-[acp] => [Glycine cleavage system H]-N6-octanoyl-L-lysine. Reaction R12428 (LIPT2), as in step 1 of module M00883.
(4) [Glycine cleavage system H]-N6-octanoyl-L-lysine => Dihydrolipoylprotein. Reaction R12424 (LIAS), as in step 2 of module M00883.

Further reactions
L-Glutamate => L-Glutamyl-tRNA(Glu). tRNA(Glu) + L-Glutamate + ATP <=> L-Glutamyl-tRNA(Glu) + Diphosphate + AMP (R05578, EC 6.1.1.17). Catalysed by glutamyl-tRNA synthetase: EARS2 (129457517); bifunctional glutamyl/prolyl-tRNA synthetase: EPRS1 (129458104).
Malonyl-[acp] methyl ester => 3-Ketoglutaryl-[acp] methyl ester. Malonyl-[acp] methyl ester + Malonyl-[acyl-carrier protein] <=> 3-Ketoglutaryl-[acp] methyl ester + CO2 + Acyl-carrier protein (R10115, EC 2.3.1.179). Catalysed by 3-oxoacyl-[acyl-carrier-protein] synthase II: OXSM (129486118).
Glutaryl-[acp] methyl ester => 3-Ketopimeloyl-[acp] methyl ester. Glutaryl-[acp] methyl ester + Malonyl-[acyl-carrier protein] <=> 3-Ketopimeloyl-[acp] methyl ester + CO2 + Acyl-carrier protein (R10119, EC 2.3.1.179). Catalysed by 3-oxoacyl-[acyl-carrier-protein] synthase II: OXSM.
Riboflavin => FMN. ATP + Riboflavin <=> ADP + FMN (R00549, EC 2.7.1.26). Catalysed by riboflavin kinase: RFK (129479305).
FMN => FAD. ATP + FMN <=> Diphosphate + FAD (R00161, EC 2.7.7.2). Catalysed by FAD synthetase: FLAD1 (134734377).
5-Methoxy-2-methyl-3-(all-trans-polyprenyl)benzene-1,4-diol => 3-Demethylubiquinol. 5-Methoxy-2-methyl-3-(all-trans-polyprenyl)benzene-1,4-diol + Reduced acceptor + Oxygen <=> 3-Demethylubiquinol + Acceptor + H2O (R12067, EC 1.14.99.60). Catalysed by 3-demethoxyubiquinol 3-hydroxylase: COQ7.
Cob(II)yrinate a,c diamide => Adenosyl cobyrinate a,c diamide. 2 ATP + 2 Cob(II)yrinate a,c diamide + [Reduced NADPH---hemoprotein reductase] <=> 2 Triphosphate + 2 Adenosyl cobyrinate a,c diamide + [Oxidized NADPH---hemoprotein reductase] (R12184, EC 2.5.1.17). Catalysed by cob(I)alamin adenosyltransferase: MMAB (129459656).
D-Fructose 6-phosphate => D-Mannose 6-phosphate. D-Mannose 6-phosphate <=> D-Fructose 6-phosphate (R00772, EC 5.3.1.8). Catalysed by mannose-6-phosphate isomerase: MPI (129482249).
D-Mannose 6-phosphate <=> D-Mannose 1-phosphate (R01818, EC 5.4.2.8). Catalysed by phosphomannomutase: PMM2 (129461452), PMM1 (129468054).
D-Mannose 1-phosphate => GDP-mannose. GTP + D-Mannose 1-phosphate <=> Diphosphate + GDP-mannose (R00885, EC 2.7.7.13). Catalysed by mannose-1-phosphate guanylyltransferase: GMPPB (129481802), GMPPA (129488478).
Dihydropteroate => Dihydrofolate. ATP + Dihydropteroate + L-Glutamate <=> ADP + Orthophosphate + Dihydrofolate (R02237, EC 6.3.2.17). Catalysed by folylpolyglutamate synthase: FPGS (129478853).
Dihydrofolate <=> Tetrahydrofolate. Tetrahydrofolate + NAD+ <=> Dihydrofolate + NADH + H+ (R00936, EC 1.5.1.3). Catalysed by dihydrofolate reductase: DHFR2 (129471702), DHFR (129492852).
Dihydrofolate <=> Tetrahydrofolate. Tetrahydrofolate + NADP+ <=> Dihydrofolate + NADPH + H+ (R00939, EC 1.5.1.3). Catalysed by dihydrofolate reductase: DHFR2, DHFR.
2-Oxo-3-hydroxy-4-phosphobutanoate <=> O-Phospho-4-hydroxy-L-threonine. O-Phospho-4-hydroxy-L-threonine + 2-Oxoglutarate <=> 2-Oxo-3-hydroxy-4-phosphobutanoate + L-Glutamate (R05085, EC 2.6.1.52). Catalysed by phosphoserine aminotransferase: PSAT1 (129479293), 134732835.
Pyridoxine phosphate => Pyridoxal phosphate. Pyridoxine phosphate + Oxygen <=> Hydrogen peroxide + Pyridoxal phosphate (R00278, EC 1.4.3.5). Catalysed by pyridoxamine 5'-phosphate oxidase: PNPO (129470029).
Thiamin monophosphate => Thiamine. Thiamin monophosphate + H2O <=> Thiamine + Orthophosphate (R02135, EC 3.1.3.1). Catalysed by alkaline phosphatase: ALPL (129472619), 129488580, ALPI (129488581), 129488826.
Thiamine => Thiamin diphosphate. ATP + Thiamine <=> AMP + Thiamin diphosphate (R00619, EC 2.7.6.2). Catalysed by thiamine pyrophosphokinase: TPK1 (129485156).
L-Valine <=> 3-Methyl-2-oxobutanoic acid. L-Valine + 2-Oxoglutarate <=> 3-Methyl-2-oxobutanoic acid + L-Glutamate (R01214, EC 2.6.1.42). Catalysed by branched-chain amino acid aminotransferase: BCAT2 (129459288), BCAT1 (129483244).
3-Aminopropanal => beta-Alanine. 3-Aminopropanal + NAD+ + H2O <=> beta-Alanine + NADH + H+ (R00904, EC 1.2.1.3). Catalysed by aldehyde dehydrogenase (NAD+): ALDH2 (129460614), ALDH3A2 (129462227), ALDH1B1 (129490141).
7,8-Dihydroneopterin 3'-triphosphate => 7,8-Dihydroneopterin. 7,8-Dihydroneopterin 3'-triphosphate + 3 H2O <=> 7,8-Dihydroneopterin + 3 Orthophosphate (R04620, EC 3.1.3.1). Catalysed by alkaline phosphatase: ALPL, 129488580, ALPI, 129488826.
Phylloquinol => Vitamin K1 epoxide. Gla protein + Vitamin K1 epoxide + H2O <=> Gla protein precursor + Phylloquinol + CO2 + Oxygen (R05144, EC 4.1.1.90). Catalysed by vitamin K-dependent gamma-carboxylase: GGCX (129463072).
Vitamin K1 epoxide => Phylloquinone. Phylloquinone + Oxidized dithiothreitol + H2O <=> Vitamin K1 epoxide + Dithiothreitol (R03511, EC 1.17.4.4). Catalysed by vitamin-K-epoxide reductase (warfarin-sensitive): VKORC1L1 (129489831), 129490691, VKORC1 (129493130).
Phylloquinone => Phylloquinol. Phylloquinone + NADH + H+ <=> Phylloquinol + NAD+ (R03816, EC 1.6.5.2). Catalysed by NAD(P)H dehydrogenase (quinone): NQO1 (129492568).
Heme => Heme O. Heme + H2O + trans,trans-Farnesyl diphosphate <=> Heme O + Diphosphate (R07411, EC 2.5.1.141). Catalysed by heme o synthase: COX10 (129469518).
Heme O => Heme A. Heme O + H2O + 2 Acceptor <=> Heme A + 2 Reduced acceptor (R07412, EC 1.17.99.9). Catalysed by heme a synthase: COX15 (129467741).
GTP => 7,8-Dihydroneopterin 3'-triphosphate. GTP + H2O <=> 7,8-Dihydroneopterin 3'-triphosphate + Formate (R00424, EC 3.5.4.16). Catalysed by GTP cyclohydrolase IA: GCH1 (129487864).
7,8-Dihydroneopterin 3'-triphosphate => 6-Pyruvoyltetrahydropterin. 7,8-Dihydroneopterin 3'-triphosphate <=> 6-Pyruvoyltetrahydropterin + Triphosphate (R04286, EC 4.2.3.12). Catalysed by 6-pyruvoyltetrahydropterin/6-carboxytetrahydropterin synthase: PTS (129479663).
6-Pyruvoyltetrahydropterin => Tetrahydrobiopterin. Tetrahydrobiopterin + 2 NADP+ <=> 6-Pyruvoyltetrahydropterin + 2 NADPH + 2 H+ (R08208, EC 1.1.1.153). Catalysed by sepiapterin reductase: SPR (129462635).
Menaquinol => 2,3-Epoxymenaquinone. 2,3-Epoxymenaquinone + Gla protein + H2O <=> Menaquinol + Gla protein precursor + CO2 + Oxygen (R09991, EC 4.1.1.90). Catalysed by vitamin K-dependent gamma-carboxylase: GGCX.
2,3-Epoxymenaquinone => Menaquinone. 2,3-Epoxymenaquinone + Dithiothreitol <=> Menaquinone + Oxidized dithiothreitol + H2O (R09992, EC 1.17.4.4). Catalysed by vitamin-K-epoxide reductase (warfarin-sensitive): VKORC1L1, 129490691, VKORC1.
Menaquinone => Menaquinol. Menaquinone + H+ + NADH <=> Menaquinol + NAD+ (R02964, EC 1.6.5.2). Catalysed by NAD(P)H dehydrogenase (quinone): NQO1.
NAD+ => NADP+. ATP + NAD+ <=> ADP + NADP+ (R00104, EC 2.7.1.23). Catalysed by NAD+ kinase: NADK2 (129464922), NADK (129472313).
Dihydrofolate <=> Folate. Dihydrofolate + NAD+ <=> Folate + NADH + H+ (R02235, EC 1.5.1.3). Catalysed by dihydrofolate reductase: DHFR2, DHFR.
Folate => Tetrahydrofolate. Tetrahydrofolate + 2 NAD+ <=> Folate + 2 NADH + 2 H+ (R00937, EC 1.5.1.3). Catalysed by dihydrofolate reductase: DHFR2, DHFR.
Tetrahydrofolate <=> THF-L-glutamate. ATP + Tetrahydrofolate + L-Glutamate <=> ADP + Orthophosphate + THF-L-glutamate (R00942, EC 6.3.2.17). Catalysed by folylpolyglutamate synthase: FPGS.
Folate => Tetrahydrofolate. Tetrahydrofolate + 2 NADP+ <=> Folate + 2 NADPH + 2 H+ (R00940, EC 1.5.1.3). Catalysed by dihydrofolate reductase: DHFR2, DHFR.
Dihydrofolate <=> Folate. Dihydrofolate + NADP+ <=> Folate + NADPH + H+ (R02236, EC 1.5.1.3). Catalysed by dihydrofolate reductase: DHFR2, DHFR.
Enzyme N6-(dihydrolipoyl)lysine <=> Enzyme N6-(lipoyl)lysine. Enzyme N6-(dihydrolipoyl)lysine + NAD+ <=> Enzyme N6-(lipoyl)lysine + NADH + H+ (R07618, EC 1.8.1.4). Catalysed by dihydrolipoyl dehydrogenase: DLD (129484887).
beta-Carotene => Retinal. beta-Carotene + Oxygen <=> 2 Retinal (R00032, EC 1.13.11.63). Catalysed by beta-carotene 15,15'-dioxygenase: BCO1 (129493465).
Pyridoxal <=> Pyridoxal phosphate. Pyridoxal phosphate + H2O <=> Pyridoxal + Orthophosphate (R00173, EC 3.1.3.74). Catalysed by pyridoxal phosphatase: PDXP (129467278); pyridoxal phosphate phosphatase PHOSPHO2: PHOSPHO2 (129488017).
Pyridoxal <=> Pyridoxal phosphate. ATP + Pyridoxal <=> ADP + Pyridoxal phosphate (R00174, EC 2.7.1.35). Catalysed by pyridoxine kinase: PDXK (129483053).
L-Methionine => S-Adenosyl-L-methionine. Orthophosphate + Diphosphate + S-Adenosyl-L-methionine <=> ATP + L-Methionine + H2O (R00177, EC 2.5.1.6). Catalysed by S-adenosylmethionine synthetase: MAT2A (129463075), MAT1A (129480297), MAT2B (129486055).
Nicotinate => Nicotinate D-ribonucleotide. Nicotinate D-ribonucleotide + Diphosphate + ADP + Orthophosphate <=> Nicotinate + 5-Phospho-alpha-D-ribose 1-diphosphate + ATP + H2O + H+ (R01724, EC 6.3.4.21). Catalysed by nicotinate phosphoribosyltransferase: NAPRT (129486902).
Cob(I)alamin => Cobamide coenzyme. ATP + Cob(I)alamin <=> Triphosphate + Cobamide coenzyme (R01492, EC 2.5.1.17). Catalysed by cob(I)alamin adenosyltransferase: MMAB.
Pyridoxine <=> Pyridoxine phosphate. ATP + Pyridoxine <=> ADP + Pyridoxine phosphate (R01909, EC 2.7.1.35). Catalysed by pyridoxine kinase: PDXK.
Pyridoxine <=> Pyridoxine phosphate. Pyridoxine + Orthophosphate <=> Pyridoxine phosphate + H2O (R01911, EC 3.1.3.74). Catalysed by pyridoxal phosphatase: PDXP; pyridoxal phosphate phosphatase PHOSPHO2: PHOSPHO2.
Retinol <=> Retinal. Retinol + NAD+ <=> Retinal + NADH + H+ (R02124, EC 1.1.1.105). Catalysed by 17beta-estradiol 17-dehydrogenase / all-trans-retinol dehydrogenase (NAD+) / 3alpha(17beta)-hydroxysteroid dehydrogenase (NAD+): 129465575; all-trans-retinol dehydrogenase (NAD+): SDR16C5 (129485805).
L-Cysteine => [Enzyme]-S-sulfanylcysteine. [Enzyme]-cysteine + L-Cysteine <=> [Enzyme]-S-sulfanylcysteine + L-Alanine (R07460, EC 2.8.1.7). Catalysed by cysteine desulfurase: NFS1 (129474854).
Retinol <=> Retinal. Retinol + NADP+ <=> Retinal + NADPH + H+ (R08379, EC 1.1.1.300). Catalysed by short-chain dehydrogenase/reductase 3: DHRS3 (129472259); retinol dehydrogenase 11: RDH11 (129487754); retinol dehydrogenase 12: RDH12 (129487748); retinol dehydrogenase 13: RDH13 (129460713).
7,8-Dihydrobiopterin => Tetrahydrobiopterin. Tetrahydrobiopterin + NADP+ <=> 7,8-Dihydrobiopterin + NADPH + H+ (R11765, EC 1.5.1.3). Catalysed by dihydrofolate reductase: DHFR2, DHFR.
THF-polyglutamate <=> THF-polyglutamate. ATP + THF-polyglutamate(n) + L-Glutamate <=> ADP + Orthophosphate + THF-polyglutamate(n+1) (R04241, EC 6.3.2.17). Catalysed by folylpolyglutamate synthase: FPGS.
THF-polyglutamate => Tetrahydrofolate. THF-polyglutamate + (n-1) H2O <=> Tetrahydrofolate + (n-1) L-Glutamate (R04242, EC 3.4.19.9). Catalysed by gamma-glutamyl hydrolase: GGH (129486402).

Modules complete in this genome
Ubiquinone biosynthesis, eukaryotes, 4-hydroxybenzoate + polyprenyl-PP => ubiquinone (M00128)
Adenine ribonucleotide biosynthesis, IMP => ADP,ATP (M00049)
Pyrimidine ribonucleotide biosynthesis, UMP => UDP/UTP,CDP/CTP (M00052)
C1-unit interconversion, eukaryotes (M00141)
Glutathione biosynthesis, glutamate => glutathione (M00118)
Coenzyme A biosynthesis, pantothenate => CoA (M00120)
Heme biosynthesis, animals and fungi, glycine => heme (M00868)
Tetrahydrobiopterin biosynthesis, GTP => BH4 (M00842)
Lipoic acid biosynthesis, eukaryotes, octanoyl-ACP => dihydrolipoyl-H (M00882)
Lipoic acid biosynthesis, animals and bacteria, octanoyl-ACP => dihydrolipoyl-H => dihydrolipoyl-E2 (M00883)
Molybdenum cofactor biosynthesis, GTP => molybdenum cofactor (M00880)
NAD biosynthesis, tryptophan => quinolinate => NAD (M00912)
